One subsystem of mbry_add_from_modelseed_222 (xinlia/BuildGEM), a genome-scale metabolic model of Methylocystis bryophila: 8 reactions.
The model file names no subsystems; reactions are grouped by the subsystem or pathway that their identifiers have in BiGG, VMH, KEGG or MetaCyc, so a group may be only a fragment of its pathway.

- Selenocysteine + AH2 => L-Alanine + Selenide + A in the cytosol. L-selenocysteine selenide-lyase (L-alanine-forming) (EC 4.4.1.16), no gene assigned.
- Selenide + 3 H2O + 3 NADP => Selenite + 3 NADPH + 4 H+ in the cytosol. Hydrogen selenide:NADP+ oxidoreductase (EC 1.8.1.-, 1.8.1.9), no gene assigned.
- Selenate + ATP => Adenylylselenate + PPi in the cytosol. ATP:selenate adenylyltransferase (EC 2.7.7.4), no gene assigned.
- Selenocystathionine + H2O => Selenohomocysteine + NH3 + Pyruvate in the cytosol. Selenocystathionine L-homocysteine-lyase (deaminating) (EC 4.4.1.8), no gene assigned.
- 5-Methyltetrahydropteroyltri-L-glutamate + Selenohomocysteine => Tetrahydropteroyltri-L-glutamate + Selenomethionine in the cytosol. 5-methyltetrahydropteroyltri-L-glutamate:L-selenohomocysteine Se-methyltransferase (EC 2.1.1.13, 2.1.1.14), no gene assigned.
- Selenomethionine + H2O => Methaneselenol + NH3 + 2-Oxobutyrate in the cytosol. Selenomethionine methanethiol-lyase (deaminating) (EC 4.4.1.1, 4.4.1.11), no gene assigned.
- tRNA(Met) + ATP + 2 H+ + Selenomethionine => Selenomethionyl-tRNA(Met) + PPi + AMP in the cytosol. Selenomethionine:tRNAMet ligase (AMP-forming) (EC 6.1.1.10), no gene assigned.
- Methylselenic acid + 2 NADPH + 3 H+ => 2 H2O + 2 NADP + Methaneselenol in the cytosol. methaneselenol:NADP+ oxidoreductase (EC 1.8.1.9), no gene assigned.

Subsystem: Selenocompound metabolism